Path2Models BMID000000140385: Linoleic acid metabolism
Organism: Anaeromyxobacter dehalogenans (strain 2CP-1 / ATCC BAA-258)
1 reaction and 1 gene.
The model assigns no subsystems; reactions are grouped by the KEGG pathway of their KEGG reaction, so a group may be only a fragment of its pathway. Arrows are two-way because the pipeline did not curate directions.

1. Linoleoyl-CoA,hydrogen-donor:oxygen oxidoreductase, EC 1.14.19.-, 1.14.19.3
   2 H2O + gamma-linolenate + an oxidized electron acceptor <=> AH2 + linoleate + dioxygen  (intracellular)
   Genes: A2cp1_3380